One subsystem of bin15.mdl (vicru93/Community-scale-metabolic-modelling-in-AD), a genome-scale metabolic model of an organism or community that the file does not name: 4 reactions and 2 genes.
The model file names no subsystems; reactions are grouped by the subsystem or pathway that their identifiers have in BiGG, VMH, KEGG or MetaCyc, so a group may be only a fragment of its pathway.

1. D-ribulose 5-phosphate formate-lyase (L-3,4-dihydroxybutan-2-one 4-phosphate-forming), EC 4.1.99.12
   D-Ribulose5-phosphate → Formate + H+ + 3-4-dihydroxy-2-butanone4-phosphate  (cytosol)
   Genes: bin15_SPAdes_re-assembly_contigs.fa_assembly.RAST.CDS.1296 and bin15_SPAdes_re-assembly_contigs.fa_assembly.RAST.CDS.1532
   Rhea 18460, 18458; KEGG R07281; MetaNetX MNXR97178

2. GTP 7,8-8,9-dihydrolase (diphosphate-forming), EC 3.5.4.25
   3 H2O + GTP → PPi + Formate + 3 H+ + 2,5-Diamino-6-(5'-phosphoribosylamino)-4-pyrimidineone  (cytosol)
   Genes: bin15_SPAdes_re-assembly_contigs.fa_assembly.RAST.CDS.1296 and bin15_SPAdes_re-assembly_contigs.fa_assembly.RAST.CDS.1532
   Rhea 23707, 23705; KEGG R00425; MetaNetX MNXR100455, MNXR141834

3. ATP:riboflavin 5'-phosphotransferase, EC 2.7.1.26
   ATP + Riboflavin → FMN + ADP + H+  (cytosol)
   Rhea 14358, 14360; KEGG R00549; MetaNetX MNXR103429

4. FAD nucleotidohydrolase, EC 3.6.1.18, 3.6.1.9
   AMP + FMN + 2 H+ → H2O + FAD  (cytosol)
   Rhea 13892; KEGG R00160; MetaNetX MNXR99209

Subsystem: Riboflavin metabolism